Porphyrin and chlorophyll metabolism in Segatella salivae F0493
Subsystem of 1395125.3 (emmamglass/ProbioticsAndWomensHealth), a genome-scale metabolic model of Segatella salivae F0493. It holds 25 reactions and 25 genes.
The model file names no subsystems; reactions are grouped by the subsystem or pathway that their identifiers have in BiGG, VMH, KEGG or MetaCyc, so a group may be only a fragment of its pathway.
Identifiers like fpa:FPR_29210 are KEGG genes, often of other species, which seem to stand in for this genome's matching genes.

1. S-Adenosyl-L-Methionine:Cobalt-Precorrin-5B (C1)-Methyltransferase, EC 2.1.1.195
   S-Adenosyl-L-methionine + Cobalt-precorrin 5B <-> S-Adenosyl-homocysteine + Cobalt-precorrin 6 + H+  (cytosol)
   Genes: fpa:FPR_29210 or pth:PTH_0951

2. Uroporphyrinogen Methyltransferase, EC 2.1.1.107
   2 S-Adenosyl-L-methionine + UroporphyrinogenIII <-> 2 S-Adenosyl-homocysteine + H+ + Precorrin 2  (cytosol)
   Genes: kpz:KPNIH27_20240

3. S-Adenosyl-L-methionine:uroporphyrin-III C-methyltransferase, EC 1.3.1.76
   Precorrin 2 + NAD <-> NADH + 2 H+ + Sirohydrochlorin  (cytosol)
   Genes: kpz:KPNIH27_20240

4. Anaerobic Cobalt Chelatase, EC 4.99.1.3
   Co2+ + Sirohydrochlorin <-> Cobalt-precorrin 2 + 2 H+  (cytosol)
   Genes: mmx:MmarC6_0786 or kal:KALB_1452

5. Sirohydrochlorin Ferrochelatase, EC 4.99.1.4
   Sirohydrochlorin + Fe2+ <-> Siroheme + 2 H+  (cytosol)
   Genes: kpz:KPNIH27_20240

6. Coproporphyrinogen-Iii:S-Adenosyl-L-Methionine Oxidoreductase(Decarboxylating), EC 1.3.98.3, 1.3.99.22
   CoproporphyrinogenIII + 2 S-Adenosyl-L-methionine <-> 2 CO2 + 2 L-Methionine + ProtoporphyrinogenIX + 2 5'-Deoxyadenosine  (cytosol)
   Genes: dys:G7050_03970 or csr:Cspa_c34350 or poc:NCTC13071_00607

7. Protoporphyrinogen Oxidase (Ppox), EC 1.3.3.4
   3 O2 + 2 ProtoporphyrinogenIX <-> 6 H2O + 2 Protoporphyrin  (cytosol)
   Genes: poc:NCTC13071_00608

8. Magnesium-protoporphyrin IX chelatase, EC 6.6.1.1
   Mg + Protoporphyrin + H2O + ATP <-> Mg-protoporphyrin IX + ADP + Phosphate + 3 H+  (cytosol)
   Genes: tjr:TherJR_0222 or tid:Thein_1998 or mka:MK0192

9. Hydroxymethylbilane hydro-lyase(cyclizing), EC 4.2.1.75
   Hydroxymethylbilane <-> UroporphyrinogenIII + H2O  (cytosol)
   Genes: poc:NCTC13071_00614

10. 3-vinylbacteriochlorophyllide-a:ferredoxin oxidoreductase
   Chlorophyllide + 2 H+ + Reducedferredoxin <-> 2-deacetyl-2-vinyl bacteriochlorophyllide a + Oxidizedferredoxin  (cytosol)
   Genes: rsq:Rsph17025_2036

11. 3-hydroxyethylbacteriochlorophyllide-a:ferredoxin oxidoreductase
   2-devinyl-2-hydroxyethylchlorophyllide a + 2 H+ + Reducedferredoxin <-> 3-Hydroxyethylbacteriochlorophyllide a + Oxidizedferredoxin  (cytosol)
   Genes: rsq:Rsph17025_2036

12. Ferroxidase, Iron Ii:Oxygen Oxidoreductase, EC 1.16.3.1
   4 Fe2+ + O2 + 4 H+ <-> 4 fe3 + 2 H2O  (cytosol)
   Genes: pbor:BSF38_03864

13. CobT, EC 2.4.2.21
   Dimethylbenzimidazole + Nicotinate ribonucleotide <-> Niacin + alpha-Ribazole 5'-phosphate + H+  (cytosol)
   Genes: haxi:HAALTHF_42550n or poc:NCTC13071_01279

14. alpha-ribazole 5-phosphate phosphatase, EC 3.1.3.73
   H2O + alpha-Ribazole 5'-phosphate -> alpha-Ribazole + Phosphate  (cytosol)
   Genes: poc:NCTC13071_01277

15. Cobs, EC 2.7.8.26
   alpha-Ribazole + Adenosylcobinamide-GDP <-> H+ + GMP + Calomide  (cytosol)
   Genes: poc:NCTC13071_01278

16. Atp:Cob(I)Alamin Co-Beta-Adenosyltransferase, EC 2.5.1.17
   Cbl + ATP <-> Calomide + Triphosphate  (cytosol)
   Genes: bfs:BF9343_2452

17. ATP:cobinamide Cobeta-adenosyltransferase, EC 2.5.1.17
   Cobinamide + ATP <-> Triphosphate + Adenosyl cobinamide  (cytosol)
   Genes: bfs:BF9343_2452

18. ATP:cob(I)yrinic acid-a,c-diamide Cobeta-adenosyltransferase, EC 2.5.1.17
   Cob(I)yrinate diamide + ATP <-> Adenosyl cobyrinate diamide + Triphosphate  (cytosol)
   Genes: bfs:BF9343_2452

19. adenosylcobyric acid synthase (glutamine-hydrolysing), EC 6.3.5.10
   Adenosyl cobyrinate diamide + 4 H2O + 4 ATP + 4 L-Glutamine <-> Adenosylcobyric acid + 4 ADP + 4 Phosphate + 4 L-Glutamate + 4 H+  (cytosol)
   Genes: fus:HMPREF0409_01981 or toh:BCB71_09980

20. Adenosylcobinamide-Phosphate Synthase, EC 6.3.1.10
   (R)-1-Aminopropan-2-yl phosphate + Adenosylcobyric acid + ATP <-> Adenosyl cobinamide phosphate + ADP + Phosphate + H+  (cytosol)
   Genes: bhf:C3V43_04170

21. rxn04413, EC 2.7.1.156
   GTP + Adenosyl cobinamide <-> GDP + H+ + Adenosyl cobinamide phosphate  (cytosol)
   Genes: peo:AS203_09550

22. Adenosyl cobinamide phosphate guanyltransferase, EC 2.7.7.62
   GTP + Adenosyl cobinamide phosphate <-> Adenosylcobinamide-GDP + PPi  (cytosol)
   Genes: peo:AS203_09550

23. Adenosyl cobinamide kinase, EC 2.7.1.156
   Adenosyl cobinamide + ATP <-> Adenosyl cobinamide phosphate + ADP + H+  (cytosol)
   Genes: peo:AS203_09550

24. adenosylcobyric acid:(R)-1-aminopropan-2-ol ligase (ADP-forming), EC 6.3.1.10
   1-Aminopropan-2-ol + ATP + Adenosylcobyric acid <-> Adenosyl cobinamide + ADP + Phosphate + H+  (cytosol)
   Genes: bhf:C3V43_04170

25. L-threonine-O-3-phosphate carboxy-lyase, EC 4.1.1.81
   L-Threonine phosphate + H+ -> CO2 + (R)-1-Aminopropan-2-yl phosphate  (cytosol)
   Genes: bdo:EL88_09015

Genes: fpa:FPR_29210, pth:PTH_0951, bhf:C3V43_04170, dys:G7050_03970, csr:Cspa_c34350, poc:NCTC13071_00607, poc:NCTC13071_00614, rsq:Rsph17025_2036, peo:AS203_09550, tjr:TherJR_0222, tid:Thein_1998, mka:MK0192, pbor:BSF38_03864, haxi:HAALTHF_42550n, poc:NCTC13071_01279, mmx:MmarC6_0786, kal:KALB_1452, fus:HMPREF0409_01981, toh:BCB71_09980, bfs:BF9343_2452, kpz:KPNIH27_20240, bdo:EL88_09015, poc:NCTC13071_00608, poc:NCTC13071_01277, poc:NCTC13071_01278